folate polyglutamylation in an organism or community that the file does not name
Subsystem of output_orthofinder_from_IAI1 (PaulineGHG/aucomana), a genome-scale metabolic model of an organism or community that the file does not name. It holds 4 reactions and 2 genes.

1. bifunctional folylpolyglutamate synthase and dihydrofolate synthase
   ATP + a tetrahydrofolate + L-glutamate → a tetrahydrofolate + ADP + phosphate  (cytosol)
   Genes: LF82_0723

2. serine hydroxymethyltransferase
   L-serine + a tetrahydrofolate ⇌ a 5,10-methylenetetrahydrofolate + glycine + H2O  (cytosol)
   Genes: LF82_0891

3. bifunctional folylpolyglutamate synthase and dihydrofolate synthase
   a 5,10-methylenetetrahydrofolate + L-glutamate + ATP → a 5,10-methylenetetrahydrofolate + ADP + phosphate  (cytosol)
   Genes: LF82_0723

4. bifunctional folylpolyglutamate synthase and dihydrofolate synthase
   an N10-formyltetrahydrofolate + L-glutamate + ATP → an N10-formyltetrahydrofolate + ADP + phosphate  (cytosol)
   Genes: LF82_0723